One subsystem of blankName (saracardoso/Metabolic_Models), a genome-scale metabolic model of Homo sapiens: 4034 reactions and 586 genes (part 18 of 21).

3379. Transport of 25-Hydroxycholesterol, Extracellular Space, within Lipoproteins
   25-hydroxycholesterol [cytosol] => 25-hydroxycholesterol [extracellular]
   Evidence: PMID 10998465

3380. Transport of Desmosterol, Endoplasmatic Reticulum, within Lipoproteins
   desmosterol [endoplasmic reticulum] => desmosterol [cytosol]
   Evidence: PMID 10998465 Closed in the default model.

3381. Transport of Desmosterol, Extracellular Space, within Lipoproteins
   desmosterol [cytosol] => desmosterol [extracellular]
   Evidence: PMID 10998465

3382. Transport of 3-Iodo-L-Tyrosine
   3-iodo-L-tyrosine [cytosol] + Na+ [extracellular] <=> Na+ [cytosol] + 3-iodo-L-tyrosine [extracellular]

3383. Transport of 3, 5-Diiodo-L-Tyrosine
   3,5-diiodo-L-tyrosine [cytosol] + Na+ [extracellular] <=> Na+ [cytosol] + 3,5-diiodo-L-tyrosine [extracellular]

3384. Transport of 13-Cis-Retinoate
   13-cis-retinoate [cytosol] <=> 13-cis-retinoate [extracellular]

3385. Transport of 9-Cis-Retinoate
   9-cis-retinoate [cytosol] <=> 9-cis-retinoate [extracellular]

3386. 2, 5-Dihydroxybenzoate Diffusion, Cytosol
   2,5-dihydroxybenzoate [cytosol] <=> 2,5-dihydroxybenzoate [extracellular]

3387. Formyl-N-Acetyl-5-Methoxykynurenamine Diffusion, Cytosol
   formyl-N-acetyl-5-methoxykynurenamine [cytosol] <=> formyl-N-acetyl-5-methoxykynurenamine [extracellular]

3388. Peroxynitrite Diffusion, Cytosol
   peroxynitrite [cytosol] <=> peroxynitrite [extracellular]
   Evidence: PMID 19267456

3389. Transport of HomocysteineThiolactone
   homocysteine-thiolactone [cytosol] <=> homocysteine-thiolactone [extracellular]
   Evidence: PMID 22406444

3390. Transport (ATP-Dependent) into Extracellular Space
   ATP [cytosol] + gamma-glutamyl-cysteine [cytosol] + H2O [cytosol] => ADP [cytosol] + H+ [cytosol] + Pi [cytosol] + gamma-glutamyl-cysteine [extracellular]
   Evidence: PMID 12897433

3391. Melatonin Diffusion, Cytosol
   melatonin [cytosol] => melatonin [extracellular]
   Evidence: PMID 15649735

3392. 6-Hydroxymelatonin Diffusion, Cytosol
   6-hydroxymelatonin [cytosol] => 6-hydroxymelatonin [extracellular]

3393. Assumed Passive Diffusion into Extracellular Space
   picolinic acid [cytosol] <=> picolinic acid [extracellular]

3394. Assumed Passive Diffusion into Extracellular Space
   uroporphyrin I [cytosol] <=> uroporphyrin I [extracellular]

3395. Assumed Passive Diffusion into Extracellular Space
   porphobilinogen [cytosol] <=> porphobilinogen [extracellular]

3396. Assumed Passive Diffusion into Extracellular Space
   propane-1,2-diol [cytosol] <=> propane-1,2-diol [extracellular]

3397. Assumed Passive Diffusion into Extracellular Space
   S-adenosylmethioninamine [cytosol] => S-adenosylmethioninamine [extracellular]
   Evidence: PMID 12031851 Closed in the default model.

3398. Assumed Passive Diffusion into Extracellular Space
   L-xylulose [cytosol] <=> L-xylulose [extracellular]

3399. Assumed Passive Diffusion into Extracellular Space
   D-xylulose [cytosol] <=> D-xylulose [extracellular]

3400. Assumed Passive Diffusion into Extracellular Space
   D-gluconic acid [cytosol] <=> D-gluconic acid [extracellular]

3401. Assumed Passive Diffusion into Extracellular Space
   malonic-dialdehyde [cytosol] <=> malonic-dialdehyde [extracellular]
   Evidence: PMID 7132582

3402. Assumed Passive Diffusion into Extracellular Space
   imidazole-4-acetate [extracellular] <=> imidazole-4-acetate [cytosol]

3403. Passive Diffusion into Extracellular Space
   sphinganine [extracellular] <=> sphinganine [cytosol]
   Evidence: PMID 16009329, 25133174

3404. MAR08737
   sphinganine [cytosol] <=> sphinganine [endoplasmic reticulum]

3405. Assumed Passive Diffusion into Extracellular Space
   2-arachidonoylglycerol [cytosol] <=> 2-arachidonoylglycerol [extracellular]
   Evidence: PMID 16808043, 25817877

3406. Transport (ATP-Dependent) into Extracellular Space
   12,13-hydroxyoctadec-9(z)-enoate [cytosol] + ATP [cytosol] + H2O [cytosol] => ADP [cytosol] + H+ [cytosol] + Pi [cytosol] + 12,13-hydroxyoctadec-9(z)-enoate [extracellular]
   Evidence: PMID 9831619, 5555776, 23104810

3407. Transport (ATP-Dependent) into Extracellular Space
   9,10-hydroxyoctadec-12(Z)-enoate [cytosol] + ATP [cytosol] + H2O [cytosol] => ADP [cytosol] + H+ [cytosol] + Pi [cytosol] + 9,10-hydroxyoctadec-12(Z)-enoate [extracellular]
   Evidence: PMID 9831619, 5555776, 23104810

3408. Transport to Extracellular Space
   fructose-1,6-bisphosphate [cytosol] <=> fructose-1,6-bisphosphate [extracellular]

3409. Transport of Cocaine
   cocaine [extracellular] <=> cocaine [cytosol]

3410. Transport of Cocaine, Endoplasmic Reticulum
   cocaine [cytosol] <=> cocaine [endoplasmic reticulum]

3411. Transport of 5-Amino-2-Oxopentanoic Acid, Peroxisome
   5-amino-2-oxopentanoic acid [peroxisome] <=> 5-amino-2-oxopentanoic acid [cytosol]

3412. Transport of 5-Amino-2-Oxopentanoic Acid, Extracellular
   5-amino-2-oxopentanoic acid [cytosol] <=> 5-amino-2-oxopentanoic acid [extracellular]

3413. Transport of Lanosterol, Endoplasmic Reticulum
   lanosterol [endoplasmic reticulum] => lanosterol [cytosol] Closed in the default model.

3414. Transport of Lanosterol
   lanosterol [cytosol] => lanosterol [extracellular]
   Evidence: PMID 10998465

3415. Dopamine 4-0-Sulfate Transport (Diffusion)
   Dopamine 4-O-Sulphate [cytosol] => Dopamine 4-O-Sulphate [extracellular]
   Evidence: PMID 23826355

3416. Dopamine 4-O-Glucuronide Transport, EC 3.6.3.44
   ATP [cytosol] + H2O [cytosol] + Dopamine-4-O-Glucuronide [cytosol] => ADP [cytosol] + H+ [cytosol] + Pi [cytosol] + Dopamine-4-O-Glucuronide [extracellular]
   Genes: ABCC1 Closed in the default model.

3417. Dopamine 3-O-Glucuronide Transport, EC 3.6.3.44
   ATP [cytosol] + H2O [cytosol] + Dopamine-3-O-Glucuronide [cytosol] => ADP [cytosol] + H+ [cytosol] + Pi [cytosol] + Dopamine-3-O-Glucuronide [extracellular]
   Genes: ABCC1
   Evidence: PMID 8640791 Closed in the default model.

3418. Transport of 5-S-Glutathionyl-L-Dopa, EC 3.6.3.44
   5-S-glutathionyl-L-dopa [cytosol] + ATP [cytosol] + H2O [cytosol] => ADP [cytosol] + H+ [cytosol] + Pi [cytosol] + 5-S-glutathionyl-L-dopa [extracellular]
   Genes: RALBP1 or ABCC1
   Evidence: PMID 9164836 Closed in the default model.

3419. Transport of 5-S-Cysteinyldopa
   5-S-cysteinyldopa [cytosol] => 5-S-cysteinyldopa [extracellular] Closed in the default model.

3420. Transport of 4-S-Glutathionyl-5, 6-Dihydroxyindoline
   ATP [cytosol] + H2O [cytosol] + 4-S-Glutathionyl-5,6-Dihydroxyindoline [cytosol] => ADP [cytosol] + H+ [cytosol] + Pi [cytosol] + 4-S-Glutathionyl-5,6-Dihydroxyindoline [extracellular] Closed in the default model.

3421. Transport of 5-S-Cysteinyldopamine
   5-S-Cysteinyldopamine [cytosol] => 5-S-Cysteinyldopamine [extracellular] Closed in the default model.

3422. Transport of 5-S-Glutathionyl-Dopamine, EC 3.6.3.44
   5-S-glutathionyl-dopamine [cytosol] + ATP [cytosol] + H2O [cytosol] => ADP [cytosol] + H+ [cytosol] + Pi [cytosol] + 5-S-glutathionyl-dopamine [extracellular]
   Genes: RALBP1 or ABCC1 Closed in the default model.

3423. Transport of 6, 7-Dihydroxy-1, 2, 3, 4-Tetrahydroisoquinoline
   6,7-dihydroxy-1,2,3,4-tetrahydroisoquinoline [cytosol] => 6,7-dihydroxy-1,2,3,4-tetrahydroisoquinoline [extracellular]
   Evidence: PMID 8420138 Closed in the default model.

3424. Transport of 6, 7-Dihydroxy-1, 2, 3, 4-Tetrahydroisoquinoline
   1,2-dehydrosalsolinol [cytosol] => 1,2-dehydrosalsolinol [extracellular]
   Evidence: PMID 8420138 Closed in the default model.

3425. Ganglioside Ga1 (Asialo Gm1) Endocytosis
   GA1 [extracellular] => GA1 [lysosome]

3426. Lactosylceramide Endocytosis
   Galactosyl Glucosyl Ceramide [extracellular] => Galactosyl Glucosyl Ceramide [Golgi apparatus] Closed in the default model.

3427. Lactosylceramide Endocytosis
   Galactosyl Glucosyl Ceramide [extracellular] => Galactosyl Glucosyl Ceramide [lysosome] Closed in the default model.

3428. Ganglioside Gd3 Endocytosis
   GD3 [extracellular] => GD3 [Golgi apparatus]

3429. Ganglioside Gd3 Endocytosis
   GD3 [extracellular] => GD3 [lysosome]

3430. Transport of Gd3, Lysosomal
   GD3 [lysosome] => GD3 [cytosol]

3431. Ganglioside Gm1 Endocytosis
   Ganglioside Gm1 [extracellular] => Ganglioside Gm1 [lysosome] Closed in the default model.

3432. Ganglioside Gm2 Endocytosis
   GM2 [extracellular] => GM2 [Golgi apparatus] Closed in the default model.

3433. Ganglioside Gm2 Endocytosis
   GM2 [extracellular] => GM2 [lysosome]

3434. Omega Hydroxy Testosterone Transport
   19-hydroxytestosterone [cytosol] <=> 19-hydroxytestosterone [endoplasmic reticulum]

3435. UDPgalactose Transport (Nuclear)
   UDP-galactose [cytosol] => UDP-galactose [nucleus] Closed in the default model.

3436. UDPgalactose Transport, Endoplasmatic Reticulum
   UDP-galactose [cytosol] => UDP-galactose [endoplasmic reticulum] Closed in the default model.

3437. Fatty Acid Intracellular Transport, Mitochondrial
   (9Z,12Z,15Z,18Z)-tetracosatetraenoyl-CoA [cytosol] <=> (9Z,12Z,15Z,18Z)-tetracosatetraenoyl-CoA [mitochondria]

3438. Fatty Acid Intracellular Transport, Mitochondrial
   (6Z,9Z,12Z,15Z,18Z)-tetracosapentaenoyl-CoA [cytosol] <=> (6Z,9Z,12Z,15Z,18Z)-tetracosapentaenoyl-CoA [mitochondria]

3439. Fatty Acid Intracellular Transport, Mitochondrial
   (9Z,12Z,15Z,18Z,21Z)-tetracosapentaenoyl-CoA [cytosol] <=> (9Z,12Z,15Z,18Z,21Z)-tetracosapentaenoyl-CoA [mitochondria]

3440. Transport of 3, 4-Dihydroxyphenylethanol via Passive Diffusion
   3,4-Dihydroxyphenylethanol [extracellular] <=> 3,4-Dihydroxyphenylethanol [cytosol]

3441. Galactocerebroside Intracellular Transport
   D-galactosyl-N-acylsphingosine [cytosol] => D-galactosyl-N-acylsphingosine [endoplasmic reticulum] Closed in the default model.

3442. Galactocerebroside Intracellular Transport
   D-galactosyl-N-acylsphingosine [cytosol] => D-galactosyl-N-acylsphingosine [nucleus] Closed in the default model.

3443. Ceramide Transport Protei
   ceramide pool [cytosol] => ceramide pool [nucleus] Closed in the default model.

3444. Transport of Gd1A
   GD1a [Golgi apparatus] => GD1a [cytosol] Closed in the default model.

3445. ADP/ATP Transporter, Golgi
   ADP [Golgi apparatus] + ATP [cytosol] => ADP [cytosol] + ATP [Golgi apparatus] Closed in the default model.

3446. Transport of Gd1B
   GD1b [cytosol] => GD1b [lysosome] Closed in the default model.

3447. Adenosine 3', 5'-Bisphosphate Lysosome Transport
   PAP [lysosome] => PAP [cytosol] Closed in the default model.

3448. Glucuronidated bile acid excretion (CA-24G)
   ATP [cytosol] + H2O [cytosol] + Cholic acid-24glucuronide, CA-24G [cytosol] => ADP [cytosol] + H+ [cytosol] + Pi [cytosol] + Cholic acid-24glucuronide, CA-24G [extracellular]
   Genes: ABCC2 or ABCC3 or ABCG2
   Evidence: PMID 10529008, 25210150 Closed in the default model.

3449. Glucuronidated Compound Transport (CA-24G)
   Cholic acid-24glucuronide, CA-24G [cytosol] => Cholic acid-24glucuronide, CA-24G [endoplasmic reticulum] Closed in the default model.

3450. Glucuronidated bile acid excretion (CDCA-24G)
   ATP [cytosol] + H2O [cytosol] + Chenodeoxycholic acid-24glucuronide, CDCA-24G [cytosol] => ADP [cytosol] + H+ [cytosol] + Pi [cytosol] + Chenodeoxycholic acid-24glucuronide, CDCA-24G [extracellular]
   Genes: ABCC2 or ABCB11 or ABCC3 or ABCG2
   Evidence: PMID 10529008, 25210150 Closed in the default model.

3451. Glucuronidated Compound Transport (CDCA-24G)
   Chenodeoxycholic acid-24glucuronide, CDCA-24G [cytosol] => Chenodeoxycholic acid-24glucuronide, CDCA-24G [endoplasmic reticulum] Closed in the default model.

3452. Glucuronidated bile acid excretion (CDCA-3G)
   ATP [cytosol] + H2O [cytosol] + Chenodeoxycholic acid-3glucuronide, CDCA-3G [cytosol] => ADP [cytosol] + H+ [cytosol] + Pi [cytosol] + Chenodeoxycholic acid-3glucuronide, CDCA-3G [extracellular]
   Genes: ABCC2 or ABCB11 or ABCC3 or ABCG2
   Evidence: PMID 10529008, 25210150 Closed in the default model.

3453. Glucuronidated Compound Transport (CDCA-3G)
   Chenodeoxycholic acid-3glucuronide, CDCA-3G [cytosol] => Chenodeoxycholic acid-3glucuronide, CDCA-3G [endoplasmic reticulum] Closed in the default model.

3454. Glucuronidated bile acid excretion (DCA-24g)
   ATP [cytosol] + H2O [cytosol] + Deoxycholic acid-24glucuronide, CDA-24G [cytosol] => ADP [cytosol] + H+ [cytosol] + Pi [cytosol] + Deoxycholic acid-24glucuronide, CDA-24G [extracellular]
   Genes: ABCC2 or ABCB11 or ABCC3 or ABCG2
   Evidence: PMID 10529008, 25210150 Closed in the default model.

3455. Glucuronidated Compound Transport (DCA-24g)
   Deoxycholic acid-24glucuronide, CDA-24G [cytosol] => Deoxycholic acid-24glucuronide, CDA-24G [endoplasmic reticulum] Closed in the default model.

3456. Glucuronidated bile acid excretion (DCA-3G)
   ATP [cytosol] + H2O [cytosol] + Deoxycholic acid-3glucuronide, CDA-3G [cytosol] => ADP [cytosol] + H+ [cytosol] + Pi [cytosol] + Deoxycholic acid-3glucuronide, CDA-3G [extracellular]
   Genes: ABCC2 or ABCB11 or ABCC3 or ABCG2
   Evidence: PMID 10529008, 25210150 Closed in the default model.

3457. Glucuronidated Compound Transport (DCA-3G)
   Deoxycholic acid-3glucuronide, CDA-3G [cytosol] => Deoxycholic acid-3glucuronide, CDA-3G [endoplasmic reticulum] Closed in the default model.

3458. Glucuronidated bile acid excretion (HCA-24G)
   ATP [cytosol] + H2O [cytosol] + Hyocholic acid-24glucuronide, HCA-24G [cytosol] => ADP [cytosol] + H+ [cytosol] + Pi [cytosol] + Hyocholic acid-24glucuronide, HCA-24G [extracellular]
   Genes: ABCC2 or ABCB11 or ABCC3 or ABCG2
   Evidence: PMID 10529008, 25210150 Closed in the default model.

3459. Glucuronidated Compound Transport (HCA-24G)
   Hyocholic acid-24glucuronide, HCA-24G [cytosol] => Hyocholic acid-24glucuronide, HCA-24G [endoplasmic reticulum] Closed in the default model.

3460. Glucuronidated bile acid excretion (HCA-6G)
   ATP [cytosol] + H2O [cytosol] + Hyocholic acid-6glucuronide, HCA-6G [cytosol] => ADP [cytosol] + H+ [cytosol] + Pi [cytosol] + Hyocholic acid-6glucuronide, HCA-6G [extracellular]
   Genes: ABCC2 or ABCB11 or ABCC3 or ABCG2
   Evidence: PMID 10529008, 25210150 Closed in the default model.

3461. Glucuronidated Compound Transport (HCA-6G)
   Hyocholic acid-6glucuronide, HCA-6G [cytosol] => Hyocholic acid-6glucuronide, HCA-6G [endoplasmic reticulum] Closed in the default model.

3462. Glucuronidated bile acid excretion (HDCA-24G)
   ATP [cytosol] + H2O [cytosol] + Hyodeoxycholic acid-24glucuronide, HDCA-24G [cytosol] => ADP [cytosol] + H+ [cytosol] + Pi [cytosol] + Hyodeoxycholic acid-24glucuronide, HDCA-24G [extracellular]
   Genes: ABCC2 or ABCB11 or ABCC3 or ABCG2
   Evidence: PMID 10529008, 25210150 Closed in the default model.

3463. Glucuronidated Compound Transport (HDCA-24G)
   Hyodeoxycholic acid-24glucuronide, HDCA-24G [cytosol] => Hyodeoxycholic acid-24glucuronide, HDCA-24G [endoplasmic reticulum] Closed in the default model.

3464. Glucuronidated bile acid excretion (HDCA-6G)
   ATP [cytosol] + H2O [cytosol] + Hyodeoxycholic acid-6glucuronide, HDCA-6G [cytosol] => ADP [cytosol] + H+ [cytosol] + Pi [cytosol] + Hyodeoxycholic acid-6glucuronide, HDCA-6G [extracellular]
   Genes: ABCC2 or ABCB11 or ABCC3 or ABCG2
   Evidence: PMID 10529008, 25210150 Closed in the default model.

3465. Glucuronidated Compound Transport (HDCA-6G)
   Hyodeoxycholic acid-6glucuronide, HDCA-6G [cytosol] => Hyodeoxycholic acid-6glucuronide, HDCA-6G [endoplasmic reticulum] Closed in the default model.

3466. Glucuronidated bile acid excretion (LCA-24G)
   ATP [cytosol] + H2O [cytosol] + Lithocholic acid-24glucuronide, CDCA-24G [cytosol] => ADP [cytosol] + H+ [cytosol] + Pi [cytosol] + Lithocholic acid-24glucuronide, CDCA-24G [extracellular]
   Genes: ABCC2 or ABCB11 or ABCC3 or ABCG2
   Evidence: PMID 10529008, 25210150 Closed in the default model.

3467. Glucuronidated Compound Transport (LCA-24G)
   Lithocholic acid-24glucuronide, CDCA-24G [cytosol] => Lithocholic acid-24glucuronide, CDCA-24G [endoplasmic reticulum] Closed in the default model.

3468. Glucuronidated bile acid excretion (LCA-3G)
   ATP [cytosol] + H2O [cytosol] + Lithocholic acid-3glucuronide, CDCA-3G [cytosol] => ADP [cytosol] + H+ [cytosol] + Pi [cytosol] + Lithocholic acid-3glucuronide, CDCA-3G [extracellular]
   Genes: ABCC2 or ABCB11 or ABCC3 or ABCG2
   Evidence: PMID 10529008, 25210150 Closed in the default model.

3469. Glucuronidated Compound Transport (LCA-3G)
   Lithocholic acid-3glucuronide, CDCA-3G [cytosol] => Lithocholic acid-3glucuronide, CDCA-3G [endoplasmic reticulum] Closed in the default model.

3470. Bile salt transport (hyodeoxycholic acid)
   hyodeoxycholate [cytosol] => hyodeoxycholate [endoplasmic reticulum]
   Evidence: PMID 15975683 Closed in the default model.

3471. 1A25HVITD2tm
   1-alpha,25-dihydroxyvitamin D2 [mitochondria] => 1-alpha,25-dihydroxyvitamin D2 [cytosol] Closed in the default model.

3472. 1A25HVITD2t
   1-alpha,25-dihydroxyvitamin D2 [cytosol] => 1-alpha,25-dihydroxyvitamin D2 [extracellular] Closed in the default model.

3473. Htmi
   H+ [inner mitochondria] => H+ [mitochondria]
   Genes: SLC25A14 or UCP1 or SLC25A27 or UCP3 or UCP2 Closed in the default model.

3474. MAR10023
   biomass [cytosol] => biomass [extracellular]

3475. acyl-CoA pool transport (Cytosol to Peroxisome)
   acyl-CoA pool [cytosol] <=> acyl-CoA pool [peroxisome]

3476. TAG-chylomicron pool transport (Cytosol to Extracellular)
   TAG-chylomicron pool [cytosol] => TAG-chylomicron pool [extracellular]

3477. TAG-chylomicron pool transport (Cytosol to Lysosome)
   TAG-chylomicron pool [cytosol] <=> TAG-chylomicron pool [lysosome]

3478. 1,2-diacylglycerol-LD-PC pool transport(Cytosol to Golgi apparatus)
   1,2-diacylglycerol-LD-PC pool [cytosol] => 1,2-diacylglycerol-LD-PC pool [Golgi apparatus] Closed in the default model.

3479. 1,2-diacylglycerol-LD-PC pool transport(Cytosol to Nucleus)
   1,2-diacylglycerol-LD-PC pool [cytosol] => 1,2-diacylglycerol-LD-PC pool [nucleus] Closed in the default model.

3480. 1,2-diacylglycerol-LD-PC pool transport(Cytosol to Extracellular)
   1,2-diacylglycerol-LD-PC pool [cytosol] => 1,2-diacylglycerol-LD-PC pool [extracellular]

3481. 1,2-diacylglycerol-LD-PI pool transport(Cytosol to Extracellular)
   1,2-diacylglycerol-LD-PI pool [cytosol] => 1,2-diacylglycerol-LD-PI pool [nucleus] Closed in the default model.

3482. CDP-diacylglycerol-CL pool transport(Cytosol to Mitochondria)
   CDP-diacylglycerol-CL pool [cytosol] <=> CDP-diacylglycerol-CL pool [mitochondria]

3483. fatty acid-chylomicron pool transport(Cytosol to Extracellular)
   fatty acid-chylomicron pool [cytosol] => fatty acid-chylomicron pool [extracellular] Closed in the default model.

3484. fatty acid-VLDL pool transport(Cytosol to Extracellular)
   fatty acid-VLDL pool [cytosol] => fatty acid-VLDL pool [extracellular] Closed in the default model.

3485. phosphatidate-LD-PI pool transport(Cytosol to Mitochondria)
   phosphatidate-LD-PI pool [cytosol] => phosphatidate-LD-PI pool [mitochondria] Closed in the default model.

3486. phosphatidate-LD-PI pool transport(Cytosol to Endoplasmic reticulum)
   phosphatidate-LD-PI pool [cytosol] <=> phosphatidate-LD-PI pool [endoplasmic reticulum]

3487. protein transport (Cytosol to Endoplasmic reticulum)
   [protein] [cytosol] <=> [protein] [endoplasmic reticulum]

3488. N-formyl-L-glutamate transport (Cytosol to Extracellular)
   N-formyl-L-glutamate [cytosol] => N-formyl-L-glutamate [extracellular] Closed in the default model.

3489. MAR10100
   ATP [cytosol] + H2O [cytosol] + taurodehydrocholic acid [cytosol] => ADP [cytosol] + H+ [cytosol] + Pi [cytosol] + taurodehydrocholic acid [extracellular]
   Genes: ABCB11 or ABCC3
   Evidence: PMID 17404808, 19498215 Closed in the default model.

3490. MAR10101
   ATP [cytosol] + H2O [cytosol] + taurohyocholic acid [cytosol] => ADP [cytosol] + H+ [cytosol] + Pi [cytosol] + taurohyocholic acid [extracellular]
   Genes: ABCB11 or ABCC3
   Evidence: PMID 17404808, 19498215 Closed in the default model.

3491. MAR10102
   ATP [cytosol] + H2O [cytosol] + glycohyocholic acid [cytosol] => ADP [cytosol] + H+ [cytosol] + Pi [cytosol] + glycohyocholic acid [extracellular]
   Genes: ABCB11 or ABCC3
   Evidence: PMID 17404808, 19498215 Closed in the default model.

3492. MAR10109
   ATP [cytosol] + H2O [cytosol] + glycodehydrocholic acid [cytosol] => ADP [cytosol] + H+ [cytosol] + Pi [cytosol] + glycodehydrocholic acid [extracellular]
   Genes: ABCB11 or ABCC3
   Evidence: PMID 17404808, 19498215 Closed in the default model.

3493. MAR10117
   ATP [cytosol] + H2O [cytosol] + tauro-omega-muricholic acid [cytosol] => ADP [cytosol] + H+ [cytosol] + Pi [cytosol] + tauro-omega-muricholic acid [extracellular]
   Genes: ABCB11 or ABCC3
   Evidence: PMID 17404808, 19498215 Closed in the default model.

3494. MAR10126
   ATP [cytosol] + H2O [cytosol] + glycohyodeoxycholic acid [cytosol] => ADP [cytosol] + H+ [cytosol] + Pi [cytosol] + glycohyodeoxycholic acid [extracellular]
   Genes: ABCB11 or ABCC3
   Evidence: PMID 17404808, 19498215 Closed in the default model.

3495. MAR00025
   activation-ppara [nucleus] => activation-ppara [cytosol]
   Genes: ME1 or TRIB3 or SULT2A1 or HMGCS1 or G0S2 or SLC27A1 or GLIPR1 or RGL1 or TNFRSF21 or TIAM2 or PLIN2 or NPAS2 or TXNRD1
   Evidence: PMID 12505311, 14999402, 19710929, 17604218, 16476485, 18288277, 16503871, 10529898, 11330046 Closed in the default model.

3496. MAR00030
   activation-ppara [cytosol] => activation-ppara [nucleus]
   Genes: PDK4 or ABCB4 or FAS or SREBF1 or SCD or PLTP or SULT2A1 or CBX1 or CPT1A or APOA5 or EHHADH or ACADM or APOA1 or SLC27A1 or HMGCS2 or FADS2 or CD36 or MTTP or PLIN2 or FADS1 or ACSL1 or UGT2B4 or CPT2 or APOA2 or ACOX1 or FABP1 or ABCA1 or PLIN1 or PEX11A or SLC27A4 or GPD1 or ANGPTL4 or FASN or LPL or CIDEA or PNPLA2 or DGAT1 or PDIA2 or CYP4A11 or ACACA
   Evidence: PMID 12505311, 14999402, 19710929, 17604218, 16476485, 18288277, 16503871, 10529898, 11330046 Closed in the default model.

3497. MAR01592
   7alpha,12alpha-dihydroxycholest-4-en-3-one [endoplasmic reticulum] + ATP [endoplasmic reticulum] + H2O [endoplasmic reticulum] => 7alpha,12alpha-dihydroxycholest-4-en-3-one [cytosol] + ADP [endoplasmic reticulum] + H+ [endoplasmic reticulum] + Pi [endoplasmic reticulum]
   Evidence: PMID 12543708 Closed in the default model.

3498. MAR01593
   7alpha,12alpha-dihydroxycholest-4-en-3-one [cytosol] <=> 7alpha,12alpha-dihydroxycholest-4-en-3-one [endoplasmic reticulum]
   Evidence: PMID 12543708

3499. Transport of 7Alpha, 12Alpha-Dihydroxycholest-4-En-3-One, Active Transport
   7alpha,12alpha-dihydroxycholest-4-en-3-one [cytosol] + ATP [cytosol] + H2O [cytosol] => ADP [cytosol] + H+ [cytosol] + Pi [cytosol] + 7alpha,12alpha-dihydroxycholest-4-en-3-one [extracellular]
   Genes: ABCB11 or ABCC3 or ABCC11
   Evidence: PMID 19498215 Closed in the default model.

3500. MAR09581
   guanidine [cytosol] => guanidine [extracellular]
   Genes: SLC22A3 or SLC22A1 Closed in the default model.

3501. MAR09582
   guanidine [extracellular] + H+ [extracellular] => guanidine [cytosol] + H+ [cytosol]
   Genes: SLC47A1 or SLC47A2 Closed in the default model.

3502. MAR09583
   metformin [cytosol] => metformin [extracellular]
   Genes: SLC22A2 or SLC22A1 Closed in the default model.

3503. MAR09584
   H+ [extracellular] + metformin [extracellular] => H+ [cytosol] + metformin [cytosol]
   Genes: SLC47A1 or SLC47A2 Closed in the default model.

3504. MAR00018
   cholesterol [cytosol] <=> cholesterol [extracellular]
   Genes: NPC1L1

3505. MAR00019
   cholesterol-ester pool [extracellular] => cholesterol-ester pool [lysosome]
   Genes: SCARB1 Closed in the default model.

3506. MAR03597
   cholesterol-ester pool [lysosome] => cholesterol-ester pool [endoplasmic reticulum]

3507. MAR00020
   cholesterol-ester pool [cytosol] <=> cholesterol-ester pool [endoplasmic reticulum]

3508. MAR00444
   glycerol [cytosol] => glycerol [extracellular]
   Genes: AQP7 or AQP3 or AQP7B
   Evidence: PMID 9124577 Closed in the default model.

3509. Water And Glycerol Transport by Aqp
   glycerol [extracellular] + H2O [extracellular] <=> glycerol [cytosol] + H2O [cytosol]
   Genes: AQP9 or AQP10 or AQP7 or AQP3

3510. MAR00446
   glycerol [cytosol] <=> glycerol [mitochondria]
   Evidence: PMID 9124577

3511. MAR00469
   ATP [cytosol] + H2O [cytosol] + PE-LD pool [cytosol] => ADP [cytosol] + H+ [cytosol] + PE-LD pool [extracellular] + Pi [cytosol]
   Evidence: PMID 12663868, 16622704, 17404808 Closed in the default model.

3512. Phosphatidylethanolamine Flippase, EC 3.6.3.1
   ATP [cytosol] + H2O [cytosol] + PE-LD pool [extracellular] => ADP [cytosol] + H+ [cytosol] + PE-LD pool [cytosol] + Pi [cytosol]
   Genes: ABCB4 or ATP8A1 or ATP10A
   Evidence: PMID 10198212, 10856717, 11353404 Closed in the default model.

3513. MAR08528
   PE-LD pool [cytosol] <=> PE-LD pool [mitochondria]

3514. MAR00464
   PE-LD pool [cytosol] => PE-LD pool [endoplasmic reticulum] Closed in the default model.

3515. Phosphatidylethanolamine Flippase, EC 3.6.3.1
   ATP [cytosol] + H2O [cytosol] + PE-LD pool [cytosol] => ADP [cytosol] + H+ [cytosol] + PE-LD pool [mitochondria] + Pi [cytosol]
   Genes: ATP8A1 or ATP10A
   Evidence: PMID 10198212, 10856717, 11353404

3516. Phosphatidylethanolamine Transport, EC 2.3.1.12
   PE-LD pool [extracellular] => PE-LD pool [cytosol]
   Evidence: PMID 11591435, 12814641, 15599942, 1679347, 7487879, 8188243 Closed in the default model.

3517. MAR01910
   ATP [endoplasmic reticulum] + cholesterol [endoplasmic reticulum] + H2O [endoplasmic reticulum] => ADP [endoplasmic reticulum] + cholesterol [cytosol] + H+ [endoplasmic reticulum] + Pi [endoplasmic reticulum]
   Evidence: PMID 15209530 Closed in the default model.

3518. MAR01911
   ATP [cytosol] + cholesterol [cytosol] + H2O [cytosol] => ADP [cytosol] + cholesterol [extracellular] + H+ [cytosol] + Pi [cytosol]
   Genes: (ABCG5 and ABCG8) or ABCA1 or ABCG1
   Evidence: PMID 12663868, 16622704, 17404808 Closed in the default model.

3519. MAR01919, EC 2.8.2.2
   cholesterol + PAPS => cholesterol-sulfate + H+ + PAP  (cytosol)
   Genes: SULT2B1 or SULT1A3

3520. MAR07949
   cholesterol-sulfate [cytosol] => cholesterol-sulfate [endoplasmic reticulum] Closed in the default model.

3521. Transport of Cholesterol Sulfate, Extracellular Space, within Lipoproteins
   cholesterol-sulfate [cytosol] => cholesterol-sulfate [extracellular]
   Evidence: PMID 10998465

3522. MAR01915
   cholesterol [cytosol] => cholesterol [mitochondria] Closed in the default model.

3523. MAR05046
   cholesterol [lysosome] <=> cholesterol [mitochondria]
   Genes: STARD3

3524. Cholesterol Intracellular Transport
   cholesterol [endoplasmic reticulum] <=> cholesterol [mitochondria]
   Evidence: PMID 12370263, 12770731

3525. MAR01917
   cholesterol [cytosol] => cholesterol [lysosome]
   Genes: HDLBP or NPC1 Closed in the default model.

3526. MAR05045
   cholesterol [lysosome] => cholesterol [endoplasmic reticulum] Closed in the default model.

3527. MAR01530
   cholesterol [cytosol] <=> cholesterol [endoplasmic reticulum]

3528. ATP-Binding Cassette (ABC) Tcdb:3.A.1.204.5
   ATP [endoplasmic reticulum] + cholesterol [endoplasmic reticulum] + H2O [endoplasmic reticulum] => ADP [endoplasmic reticulum] + cholesterol [extracellular] + H+ [endoplasmic reticulum] + Pi [endoplasmic reticulum]
   Genes: ABCG5 and ABCG8
   Evidence: PMID 15209530 Closed in the default model.

3529. MAR01916
   cholesterol [cytosol] => cholesterol [Golgi apparatus]
   Genes: HDLBP or NPC1 Closed in the default model.

3530. MAR08661
   ATP [cytosol] + cholesterol [Golgi apparatus] + H2O [cytosol] => ADP [cytosol] + cholesterol [cytosol] + H+ [cytosol] + Pi [cytosol]
   Genes: ABCA1 Closed in the default model.

3531. MAR04321
   fructose [cytosol] <=> fructose [extracellular]
   Genes: SLC2A9 or SLC2A11 or SLC2A8 or SLC2A5 or SLC2A2 or SLC2A7
   Evidence: PMID 12750891

3532. MAR08872
   fructose [extracellular] + Na+ [extracellular] => fructose [cytosol] + Na+ [cytosol]
   Genes: SLC5A9 Closed in the default model.

3533. MAR04844, EC 2.3.1.85
   adenosine [cytosol] + inosine [extracellular] => adenosine [extracellular] + inosine [cytosol]
   Genes: FASN
   Evidence: PMID 1550832, 8438778 Closed in the default model.

3534. MAR04845
   adenosine [extracellular] + Na+ [extracellular] => adenosine [cytosol] + Na+ [cytosol]
   Genes: SLC28A2 or SLC28A1 or SLC28A3
   Evidence: PMID 12856181, 10772724 Closed in the default model.

3535. MAR05032
   adenosine [cytosol] => adenosine [extracellular]
   Genes: SLC29A1 or SLC29A4 or SLC29A2
   Evidence: PMID 12838422, 12006583, 14747464, 16595656, 17187757, 17279066, 7479738 Closed in the default model.

3536. MAR06355
   adenosine [extracellular] + 2 Na+ [extracellular] => adenosine [cytosol] + 2 Na+ [cytosol]
   Genes: SLC28A3
   Evidence: PMID 12856181 Closed in the default model.

3537. MAR05031
   adenosine [cytosol] <=> adenosine [mitochondria]
   Genes: SLC29A1
   Evidence: PMID 12838422, 12006583, 14747464, 16595656, 17187757, 17279066, 7479738

3538. MAR07714
   adenosine [cytosol] => adenosine [lysosome]
   Genes: SLC29A3 Closed in the default model.

3539. Adenosine Transport Cnt3
   adenosine [extracellular] + H+ [extracellular] <=> adenosine [cytosol] + H+ [cytosol]
   Genes: SLC29A4 or SLC28A3

3540. MAR05042
   inosine [cytosol] => inosine [extracellular]
   Genes: SLC29A1 or SLC29A2
   Evidence: PMID 12838422, 12006583, 14747464, 16595656, 17187757, 17279066, 7479738 Closed in the default model.

3541. MAR06353
   inosine [extracellular] + Na+ [extracellular] => inosine [cytosol] + Na+ [cytosol]
   Genes: SLC28A2 or SLC28A3
   Evidence: PMID 12856181, 10772724 Closed in the default model.

3542. Inosine Transport in via Proton Symport, Reversible
   H+ [extracellular] + inosine [extracellular] <=> H+ [cytosol] + inosine [cytosol]
   Genes: SLC28A3

3543. MAR06357
   inosine [extracellular] + 2 Na+ [extracellular] => inosine [cytosol] + 2 Na+ [cytosol]
   Genes: SLC28A3
   Evidence: PMID 12856181 Closed in the default model.

3544. MAR04861
   inositol [cytosol] <=> inositol [extracellular]
   Genes: SLC2A13
   Evidence: PMID 10785372, 1313850, 1992775, 3085711, 7822436, 8240303

3545. MAR08911
   inositol [extracellular] + Na+ [extracellular] => inositol [cytosol] + Na+ [cytosol]
   Genes: SLC5A3 Closed in the default model.

3546. MAR04860
   inositol [cytosol] => inositol [endoplasmic reticulum]
   Evidence: PMID 10785372, 1313850, 1992775, 3085711, 7822436, 8240303 Closed in the default model.

3547. MAR08912
   inositol [extracellular] + 2 Na+ [extracellular] => inositol [cytosol] + 2 Na+ [cytosol]
   Genes: SLC5A11 or SLC5A3 Closed in the default model.

3548. MAR09611
   H+ [extracellular] + inositol [extracellular] => H+ [cytosol] + inositol [cytosol]
   Genes: SLC2A13 Closed in the default model.

3549. MAR04958
   ribose [cytosol] <=> ribose [extracellular]
   Evidence: PMID 15234337

3550. Ribose Transport in via Proton Symporter
   H+ [extracellular] + ribose [extracellular] => H+ [cytosol] + ribose [cytosol]
   Evidence: PMID 15234337 Closed in the default model.

3551. MAR04983
   Na+ [extracellular] + thymidine [extracellular] => Na+ [cytosol] + thymidine [cytosol]
   Genes: SLC28A1
   Evidence: PMID 12856181, 10772724 Closed in the default model.

3552. MAR05034
   thymidine [cytosol] <=> thymidine [extracellular]
   Genes: SLC29A1 or SLC29A2
   Evidence: PMID 12838422, 12006583, 14747464, 16595656, 17187757, 17279066, 7479738

3553. MAR06356
   2 Na+ [extracellular] + thymidine [extracellular] => 2 Na+ [cytosol] + thymidine [cytosol]
   Genes: SLC28A3
   Evidence: PMID 12856181 Closed in the default model.

3554. MAR05033
   thymidine [cytosol] <=> thymidine [mitochondria]
   Genes: SLC29A1
   Evidence: PMID 12838422, 12006583, 14747464, 16595656, 17187757, 17279066, 7479738

3555. MAR07726
   thymidine [cytosol] => thymidine [lysosome]
   Genes: SLC29A3 Closed in the default model.

3556. Thymidine Transport in via Proton Symport Reversible
   H+ [extracellular] + thymidine [extracellular] => H+ [cytosol] + thymidine [cytosol]
   Genes: SLC28A3 Closed in the default model.

3557. MAR04989
   nicotinate [cytosol] <=> nicotinate [extracellular]
   Evidence: PMID 17928533

3558. Transport of Nicotinate
   H+ [extracellular] + nicotinate [extracellular] => H+ [cytosol] + nicotinate [cytosol]
   Genes: SLC22A13
   Evidence: PMID 18411268, 15728713 Closed in the default model.

3559. Nicotinate Transport by Smct1
   Na+ [extracellular] + nicotinate [extracellular] => Na+ [cytosol] + nicotinate [cytosol]
   Genes: SLC5A8 Closed in the default model.

3560. MAR04992
   creatine [cytosol] <=> creatine [extracellular]
   Genes: SLC6A8
   Evidence: PMID 11165387, 12110547, 12145274, 15918910, 3896131, 9386672

3561. MAR08429
   creatine [extracellular] + 2 Na+ [extracellular] => creatine [cytosol] + 2 Na+ [cytosol]
   Genes: SLC6A8 Closed in the default model.

3562. MAR08428
   creatine [cytosol] => creatine [mitochondria] Closed in the default model.

3563. MAR05003
   cytidine [cytosol] <=> cytidine [extracellular]
   Genes: SLC29A1 or SLC29A2
   Evidence: PMID 12838422, 12006583, 14747464, 16595656, 17187757, 17279066, 7479738

3564. MAR05038
   cytidine [extracellular] + Na+ [extracellular] => cytidine [cytosol] + Na+ [cytosol]
   Genes: SLC28A1
   Evidence: PMID 12856181, 10772724 Closed in the default model.

3565. MAR07723
   cytidine [cytosol] <=> cytidine [mitochondria]
   Genes: SLC29A1

3566. MAR08447
   cytidine [cytosol] => cytidine [nucleus] Closed in the default model.

3567. MAR07722
   cytidine [cytosol] => cytidine [lysosome]
   Genes: SLC29A3 Closed in the default model.

3568. MAR06361
   cytidine [extracellular] + 2 Na+ [extracellular] => cytidine [cytosol] + 2 Na+ [cytosol]
   Genes: SLC28A3
   Evidence: PMID 12856181 Closed in the default model.

3569. Cytidine Transport in via Proton Symport, Reversible
   cytidine [extracellular] + H+ [extracellular] => cytidine [cytosol] + H+ [cytosol]
   Genes: SLC28A3 Closed in the default model.

3570. MAR05008
   deoxyuridine [cytosol] <=> deoxyuridine [extracellular]
   Genes: SLC29A1 or SLC29A2
   Evidence: PMID 12838422, 12006583, 14747464, 16595656, 17187757, 17279066, 7479738

3571. MAR06352
   deoxyuridine [extracellular] + Na+ [extracellular] => deoxyuridine [cytosol] + Na+ [cytosol]
   Genes: SLC28A2 or SLC28A1 or SLC28A3
   Evidence: PMID 12856181, 10772724 Closed in the default model.

3572. MAR08868
   deoxyuridine [cytosol] => deoxyuridine [nucleus] Closed in the default model.

3573. MAR06362
   deoxyuridine [extracellular] + 2 Na+ [extracellular] => deoxyuridine [cytosol] + 2 Na+ [cytosol]
   Genes: SLC28A3
   Evidence: PMID 12856181 Closed in the default model.

3574. MAR05013
   spermine [cytosol] <=> spermine [extracellular]
   Genes: SLC22A1
   Evidence: PMID 1526979

3575. Spermine Transport via Proton Antiport
   H+ [cytosol] + spermine [extracellular] => H+ [extracellular] + spermine [cytosol]
   Evidence: PMID 21749716 Closed in the default model.

3576. MAR05021
   ascorbate [extracellular] + Na+ [extracellular] => ascorbate [cytosol] + Na+ [cytosol]
   Genes: SLC23A2 or SLC23A1
   Evidence: PMID 14977409 Closed in the default model.

3577. MAR08618
   ascorbate [cytosol] <=> ascorbate [extracellular]

3578. MAR06275
   ascorbate [extracellular] + 2 Na+ [extracellular] => ascorbate [cytosol] + 2 Na+ [cytosol]
   Genes: SLC23A2 or SLC23A1
   Evidence: PMID 12845532 Closed in the default model.

3579. Transport of L-Ascorbate by Svct1 Or Svct2 Transporter
   ascorbate [extracellular] + ATP [cytosol] + H2O [cytosol] + 2 Na+ [extracellular] => ADP [cytosol] + ascorbate [cytosol] + H+ [cytosol] + 2 Na+ [cytosol] + Pi [cytosol]
   Genes: SLC23A2 or SLC23A1
   Evidence: PMID 18094143, 11396616, 17222174 Closed in the default model.

3580. MAR05035
   uridine [cytosol] <=> uridine [extracellular]
   Genes: SLC29A1 or SLC29A2
   Evidence: PMID 12838422, 12006583, 14747464, 16595656, 17187757, 17279066, 7479738

3581. MAR06351
   Na+ [extracellular] + uridine [extracellular] => Na+ [cytosol] + uridine [cytosol]
   Genes: SLC28A2 or SLC28A1
   Evidence: PMID 12856181, 10772724 Closed in the default model.

3582. MAR07719
   uridine [cytosol] => uridine [mitochondria]
   Genes: SLC29A1 Closed in the default model.

3583. MAR08862
   uridine [cytosol] => uridine [nucleus] Closed in the default model.

3584. MAR07718
   uridine [cytosol] => uridine [lysosome]
   Genes: SLC29A3 Closed in the default model.

3585. MAR06358
   2 Na+ [extracellular] + uridine [extracellular] => 2 Na+ [cytosol] + uridine [cytosol]
   Genes: SLC28A3
   Evidence: PMID 12856181 Closed in the default model.

3586. Uridine Transport in via Proton Symport Reversible
   H+ [extracellular] + uridine [extracellular] => H+ [cytosol] + uridine [cytosol]
   Genes: SLC28A3 Closed in the default model.

3587. MAR05039
   deoxyadenosine [extracellular] + Na+ [extracellular] => deoxyadenosine [cytosol] + Na+ [cytosol]
   Genes: SLC28A1
   Evidence: PMID 12856181, 10772724 Closed in the default model.

3588. MAR06367
   deoxyadenosine [cytosol] <=> deoxyadenosine [extracellular]
   Genes: SLC29A1 or SLC29A2
   Evidence: PMID 12838422, 12006583, 14747464, 16595656, 17187757, 17279066, 7479738

3589. MAR06363
   deoxyadenosine [extracellular] + 2 Na+ [extracellular] => deoxyadenosine [cytosol] + 2 Na+ [cytosol]
   Genes: SLC28A3
   Evidence: PMID 12856181 Closed in the default model.

Subsystem: Transport reactions